# Biotin metabolism - Tardiphaga sp. vice278
KEGG pathway tarc00780
Organism: Tardiphaga sp. vice278 (Prokaryotes > Bacteria > Alphaproteobacteria > Tardiphaga)
Genes are placed on KEGG's reference pathway by orthology. The organism may not use every step.
Only part of this genome's gene assignments is listed here.
Class: Metabolism > Metabolism of cofactors and vitamins

[Reactions]
Malonyl-[acp] methyl ester => 3-Ketoglutaryl-[acp] methyl ester. Malonyl-[acp] methyl ester + Malonyl-[acyl-carrier protein] <=> 3-Ketoglutaryl-[acp] methyl ester + CO2 + Acyl-carrier protein (R10115, EC 2.3.1.41). Catalysed by 3-oxoacyl-[acyl-carrier-protein] synthase I: fabB (FNL53_00900).
Enoylglutaryl-[acp] methyl ester => Glutaryl-[acp] methyl ester. Enoylglutaryl-[acp] methyl ester + NADPH + H+ <=> Glutaryl-[acp] methyl ester + NADP+ (R10118, EC 1.3.1.10). Catalysed by enoyl-[acyl-carrier protein] reductase I: fabI (FNL53_00905), fabI (FNL53_23480).
Glutaryl-[acp] methyl ester => 3-Ketopimeloyl-[acp] methyl ester. Glutaryl-[acp] methyl ester + Malonyl-[acyl-carrier protein] <=> 3-Ketopimeloyl-[acp] methyl ester + CO2 + Acyl-carrier protein (R10119, EC 2.3.1.41). Catalysed by 3-oxoacyl-[acyl-carrier-protein] synthase I: fabB.
Enoylpimeloyl-[acp] methyl ester => Pimeloyl-[acyl-carrier protein] methyl ester. Enoylpimeloyl-[acp] methyl ester + NADPH + H+ <=> Pimeloyl-[acyl-carrier protein] methyl ester + NADP+ (R10122, EC 1.3.1.10). Catalysed by enoyl-[acyl-carrier protein] reductase I: fabI.
